A KEGG organism pathway
Organism: Candidatus Arthromitus sp. SFB-mouse-NL (Prokaryotes > Bacteria > Clostridia > Neoarthromitus)
The steps and any description are KEGG's general ones. This genome's genes are matched to them by orthology.

## Reaction sequence 1 (genes listed for only part of it)
Step 1: L-Aspartate => 4-Phospho-L-aspartate. ATP + L-Aspartate <=> ADP + 4-Phospho-L-aspartate (R00480, EC 2.7.2.4). Catalysed by aspartate kinase: lysC (SFBmNL_00162), SFBmNL_00786.
Step 2: 4-Phospho-L-aspartate => L-Aspartate 4-semialdehyde. L-Aspartate 4-semialdehyde + Orthophosphate + NADP+ <=> 4-Phospho-L-aspartate + NADPH + H+ (R02291, EC 1.2.1.11). Catalysed by aspartate-semialdehyde dehydrogenase: asd (SFBmNL_00527).
Step 3: L-Aspartate 4-semialdehyde => (2S,4S)-4-Hydroxy-2,3,4,5-tetrahydrodipicolinate. L-Aspartate 4-semialdehyde + Pyruvate <=> (2S,4S)-4-Hydroxy-2,3,4,5-tetrahydrodipicolinate + H2O (R10147, EC 4.3.3.7). Catalysed by 4-hydroxy-tetrahydrodipicolinate synthase: dapA (SFBmNL_00526).
Step 4: (2S,4S)-4-Hydroxy-2,3,4,5-tetrahydrodipicolinate => 2,3,4,5-Tetrahydrodipicolinate. 2,3,4,5-Tetrahydrodipicolinate + NAD+ + H2O <=> (2S,4S)-4-Hydroxy-2,3,4,5-tetrahydrodipicolinate + NADH + H+ (R04198, EC 1.17.1.8). Catalysed by 4-hydroxy-tetrahydrodipicolinate reductase: dapB (SFBmNL_00525). Alternatively: 2,3,4,5-Tetrahydrodipicolinate + NADP+ + H2O <=> (2S,4S)-4-Hydroxy-2,3,4,5-tetrahydrodipicolinate + NADPH + H+ (R04199, EC 1.17.1.8). Catalysed by 4-hydroxy-tetrahydrodipicolinate reductase: dapB.
Step 5: 2,3,4,5-Tetrahydrodipicolinate => N-Succinyl-2-L-amino-6-oxoheptanedioate. Succinyl-CoA + 2,3,4,5-Tetrahydrodipicolinate + H2O <=> CoA + N-Succinyl-2-L-amino-6-oxoheptanedioate (R04365, EC 2.3.1.117). Catalysed by 2,3,4,5-tetrahydropyridine-2,6-dicarboxylate N-succinyltransferase: dapH (SFBmNL_01131).
Step 6: N-Succinyl-2-L-amino-6-oxoheptanedioate <=> N-Succinyl-LL-2,6-diaminoheptanedioate. Reaction R04475. No gene is listed for this step.
Step 7: N-Succinyl-LL-2,6-diaminoheptanedioate => LL-2,6-Diaminoheptanedioate. Reaction R02734. No gene is listed for this step.
Step 8: LL-2,6-Diaminoheptanedioate <=> meso-2,6-Diaminoheptanedioate (R02735, EC 5.1.1.7). Catalysed by diaminopimelate epimerase: dapF (SFBmNL_00232).
Step 9: meso-2,6-Diaminoheptanedioate => L-Lysine. meso-2,6-Diaminoheptanedioate <=> L-Lysine + CO2 (R00451, EC 4.1.1.20). Catalysed by diaminopimelate decarboxylase: lisA (SFBmNL_00163).

## Further reactions
meso-2,6-Diaminoheptanedioate => UDP-N-acetylmuramoyl-L-alanyl-gamma-D-glutamyl-meso-2,6-diaminopimelate. ATP + UDP-N-acetylmuramoyl-L-alanyl-D-glutamate + meso-2,6-Diaminoheptanedioate <=> ADP + Orthophosphate + UDP-N-acetylmuramoyl-L-alanyl-gamma-D-glutamyl-meso-2,6-diaminopimelate (R02788, EC 6.3.2.13). Catalysed by UDP-N-acetylmuramoyl-L-alanyl-D-glutamate--2,6-diaminopimelate ligase: murE1 (SFBmNL_00976).
UDP-N-acetylmuramoyl-L-alanyl-gamma-D-glutamyl-meso-2,6-diaminopimelate => UDP-N-acetylmuramoyl-L-alanyl-D-glutamyl-6-carboxy-L-lysyl-D-alanyl-D-alanine. ATP + UDP-N-acetylmuramoyl-L-alanyl-gamma-D-glutamyl-meso-2,6-diaminopimelate + D-Alanyl-D-alanine <=> ADP + Orthophosphate + UDP-N-acetylmuramoyl-L-alanyl-D-glutamyl-6-carboxy-L-lysyl-D-alanyl-D-alanine (R04617, EC 6.3.2.10). Catalysed by UDP-N-acetylmuramoyl-tripeptide--D-alanyl-D-alanine ligase: SFBmNL_00975.

The pathway described above: Lysine biosynthesis - Candidatus Arthromitus sp. SFB-mouse-NL
KEGG pathway aso00300
Class: Metabolism > Amino acid metabolism
